One subsystem of 210.7960 (emmamglass/ProbioticsAndWomensHealth), a genome-scale metabolic model of Helicobacter pylori: 6 reactions and 7 genes.
The model file names no subsystems; reactions are grouped by the subsystem or pathway that their identifiers have in BiGG, VMH, KEGG or MetaCyc, so a group may be only a fragment of its pathway.
Identifiers like vei:Veis_0353 are KEGG genes, often of other species, which seem to stand in for this genome's matching genes.

- 2-Phenylacetamide + H2O + H+ <-> PACT + NH3 in the cytosol. 2-phenylacetamide amidohydrolase (EC 3.5.1.4), encoded by vei:Veis_0353 or heg:HPGAM_01645.
- ATP + CoA + PACT -> Phenylacetyl-CoA + PPi + AMP + 2 H+ in the cytosol. Phenylacetate-Coa Ligase (EC 6.2.1.30), encoded by dwd:DSCW_47150.
- 2-Hydroxy-6-ketononatrienedioate + H2O -> Oxopent-4-enoate + H+ + Fumarate in the cytosol. 2-hydroxy-6-ketononotrienedioate hydrolase (EC 3.7.1.-, 3.7.1.14), encoded by crx:CRECT_1183.
- Oxopent-4-enoate + H2O <-> 4-Hydroxy-2-oxovalerate in the cytosol. 2-oxopent-4-enoate hydratase (EC 4.2.1.80), encoded by ebw:BWG_0239.
- 2-Hydroxy-6-oxonona-2,4-diene-1,9-dioate + H2O -> Succinate + H+ + Oxopent-4-enoate in the cytosol. 2-Hydroxy-6-Oxonona-2,4-Diene-1,9-Dioate Succinylhydrolase (EC 3.7.1.-, 3.7.1.14), encoded by crx:CRECT_1183.
- L-Glutamate + Phenylpyruvate <-> 2-Oxoglutarate + L-Phenylalanine in the cytosol. Phenylalanine Transaminase (EC 2.6.1.1, 2.6.1.5, 2.6.1.57), encoded by hpj:jhp_0615 or mdv:C5Q96_00430.

Genes: vei:Veis_0353, heg:HPGAM_01645, crx:CRECT_1183, dwd:DSCW_47150, hpj:jhp_0615, mdv:C5Q96_00430, ebw:BWG_0239

Subsystem: Phenylalanine metabolism